KBase model GCF_000046705.1: Phenylalanine, tyrosine and tryptophan biosynthesis
Organism: Bartonella henselae str. Houston-1
15 reactions and 9 genes.
The model file names no subsystems; reactions are grouped by the subsystem or pathway that their identifiers have in BiGG, VMH, KEGG or MetaCyc, so a group may be only a fragment of its pathway.

- ATP + Shikimate ⇌ ADP + H+ + 3-phosphoshikimate in the cytosol. ATP:shikimate 3-phosphotransferase (EC 2.7.1.71), encoded by BH_RS08240.
- Phosphoenolpyruvate + 3-phosphoshikimate ⇌ Phosphate + 5-O--1-Carboxyvinyl-3-phosphoshikimate in the cytosol. Phosphoenolpyruvate:3-phosphoshikimate 5-O-(1-carboxyvinyl)-transferase (EC 2.5.1.19), encoded by BH_RS00465.
- 5-O--1-Carboxyvinyl-3-phosphoshikimate → Phosphate + Chorismate in the cytosol. 5-O-(1-Carboxyvinyl)-3-phosphoshikimate phosphate-lyase (chorismate-forming) (EC 4.2.3.5), encoded by BH_RS02120.
- L-Glutamine + Chorismate → Pyruvate + L-Glutamate + H+ + Anthranilate in the cytosol. Chorismate pyruvate-lyase (amino-accepting) (EC 4.1.3.27), no gene assigned.
- Anthranilate + PRPP → PPi + H+ + N-5-phosphoribosyl-anthranilate in the cytosol. N-(5-Phospho-D-ribosyl)anthranilate:pyrophosphate phosphoribosyl-transferase (EC 2.4.2.18), no gene assigned.
- N-5-phosphoribosyl-anthranilate → 1-(2-carboxyphenylamino)-1-deoxyribulose 5-phosphate in the cytosol. N-(5-Phospho-beta-D-ribosyl)anthranilate ketol-isomerase (EC 5.3.1.24), no gene assigned.
- H+ + 1-(2-carboxyphenylamino)-1-deoxyribulose 5-phosphate → H2O + CO2 + Indoleglycerol phosphate in the cytosol. 1-(2-Carboxyphenylamino)-1-deoxy-D-ribulose-5-phosphate carboxy-lyase(cyclizing) (EC 4.1.1.48), no gene assigned.
- Chorismate → Prephenate in the cytosol. Chorismate pyruvatemutase (EC 5.4.99.5), no gene assigned.
- NAD + Prephenate → NADH + CO2 + p-hydroxyphenylpyruvate in the cytosol. Prephenate:NAD+ oxidoreductase(decarboxylating) (EC 1.3.1.12), encoded by BH_RS08165.
- NADP + Prephenate → NADPH + CO2 + p-hydroxyphenylpyruvate in the cytosol. Prephenate:NADP+ oxidoreductase(decarboxylating) (EC 1.3.1.13), encoded by BH_RS08165.
- H+ + Prephenate → H2O + CO2 + Phenylpyruvate in the cytosol. prephenate hydro-lyase (decarboxylating; phenylpyruvate-forming) (EC 4.2.1.51, 4.2.1.91), encoded by BH_RS01160.
- NADP + Shikimate ⇌ NADPH + H+ + 3-Dehydroshikimate in the cytosol. Shikimate:NADP+ 3-oxidoreductase (EC 1.1.1.25, 1.1.1.282), encoded by BH_RS00015.
- H2O + Phosphoenolpyruvate + D-Erythrose4-phosphate → Phosphate + DAHP in the cytosol. Phosphoenolpyruvate:D-erythrose-4-phosphate C-(1-carboxyvinyl)transferase (phosphate hydrolysing, 2-carboxy-2-oxoethyl-forming) (EC 2.5.1.54, 4.1.2.15), encoded by BH_RS03195.
- DAHP → Phosphate + 5-Dehydroquinate in the cytosol. 2-Dehydro-3-deoxy-D-arabino-heptonate 7-phosphate phosphate-lyase (cyclyzing) (EC 4.2.3.4), encoded by BH_RS08245.
- 5-Dehydroquinate → H2O + 3-Dehydroshikimate in the cytosol. 3-Dehydroquinate hydro-lyase (EC 4.2.1.10), encoded by BH_RS00585.